# Cardiolipin Biosynthesis CL(i-13:0/14:0/16:0/18:0) (SMP0310458, PW316115)

Organism: Mus musculus
Category: Metabolite Pathway / Metabolic
Propagated by homology from PW233063

## Summary
Cardiolipin (CL) is an important component of the inner mitochondrial membrane where it constitutes about 20% of the total lipid composition. It is essential for the optimal function of numerous enzymes that are involved in mitochondrial energy metabolism (Wikipedia). Cardiolipin biosynthesis occurs mainly in the mitochondria, but there also exists an alternative synthesis route for CDP-diacylglycerol that takes place in the endoplasmic reticulum. This second route may supplement this pathway. All membrane-localized enzymes are coloured dark green in the image. First, dihydroxyacetone phosphate (or glycerone phosphate) from glycolysis is used by the cytosolic enzyme glycerol-3-phosphate dehydrogenase [NAD(+)] to synthesize sn-glycerol 3-phosphate. Second, the mitochondrial outer membrane enzyme glycerol-3-phosphate acyltransferase esterifies an acyl-group to the sn-1 position of sn-glycerol 3-phosphate to form 1-acyl-sn-glycerol 3-phosphate (lysophosphatidic acid or LPA). Third, the enzyme 1-acyl-sn-glycerol-3-phosphate acyltransferase converts LPA into phosphatidic acid (PA or 1,2-diacyl-sn-glycerol 3-phosphate) by esterifying an acyl-group to the sn-2 position of the glycerol backbone. PA is then transferred to the inner mitochondrial membrane to continue cardiolipin synthesis. Fourth, magnesium-dependent phosphatidate cytidylyltransferase catalyzes the conversion of PA into CDP-diacylglycerol. Fifth, CDP-diacylglycerol--glycerol-3-phosphate 3-phosphatidyltransferase synthesizes phosphatidylglycerophosphate (PGP). Sixth, phosphatidylglycerophosphatase and protein-tyrosine phosphatase dephosphorylates PGP to form phosphatidylglycerol (PG). Last, cardiolipin synthase catalyzes the synthesis of cardiolipin by transferring a phosphatidyl group from a second CDP-diacylglycerol to PG. It requires a divalent metal cation cofactor.

## Reactions among these elements
1. Dihydroxyacetone phosphate + NADH => Glycerol 3-phosphate + NAD; enzyme: Glycerol-3-phosphate dehydrogenase [NAD(+)], cytoplasmic (Gpd1)
2. Isotridecanoyl-CoA + Glycerol 3-phosphate => Coenzyme A + LysoPA(i-13:0/0:0); enzyme: Glycerol-3-phosphate acyltransferase

## Proteins
Glycerol-3-phosphate dehydrogenase [NAD(+)], cytoplasmic (Gpd1, P13707); Glycerol-3-phosphate dehydrogenase [NAD(+)], cytoplasmic (Gpd1, Q5DTS5); 1-Acyl-sn-glycerol-3-phosphate acyltransferase epsilon (Agpat5, Q9D1E8); 1-acyl-sn-glycerol-3-phosphate acyltransferase epsilon (Agpat5, Q8CGN6); Phosphatidate cytidylyltransferase 2 (Cds2, Q99L43); Phosphatidate cytidylyltransferase 2 (Cds2, Q6NSU1); CDP-diacylglycerol--glycerol-3-phosphate 3-phosphatidyltransferase, mitochondrial (Pgs1, Q8BHF7); CDP-diacylglycerol--glycerol-3-phosphate 3-phosphatidyltransferase, mitochondrial (Pgs1, Q8R4R7); Phosphatidylglycerophosphatase and protein-tyrosine phosphatase 1 (Ptpmt1, Q66GT5); Phosphatidylglycerophosphatase and protein-tyrosine phosphatase 1 (Ptpmt1, Q9D622); Glycerol-3-phosphate acyltransferase; Cardiolipin synthase

## Genes in the diagram
Gpam, Crls1

## Metabolites
CDP-DG(16:0/18:0); Coenzyme A; Cytidine monophosphate; Cytidine triphosphate; Dihydroxyacetone phosphate; Glycerol 3-phosphate; Hydrogen Ion; Isotridecanoyl-CoA; LysoPA(i-13:0/0:0); NAD; NADH; PG(16:0/16:0); Phosphate; Pyrophosphate; Tetradecanoyl-CoA ; Water

## References
PMID 3027100, PMID 3755721, PMID 3015943, PMID 1721057, PMID 16682971, PMID 16141072